One subsystem of Achromobacter xylosoxidans GCA_028745525.1 (cristalzucsd/Achromobacter_xylosoxidans), a genome-scale metabolic model of Achromobacter xylosoxidans: 6 reactions and 8 genes.
The model file names no subsystems; reactions are grouped by the subsystem or pathway that their identifiers have in BiGG, VMH, KEGG or MetaCyc, so a group may be only a fragment of its pathway.

1. Methylglyoxal synthase, EC 4.2.3.3
   Dihydroxyacetone phosphate -> Phosphate + Methylglyoxal  (cytoplasm)
   Genes: G_MDD7992493__46__1

2. Lactoylglutathione lyase, EC 4.4.1.5
   Reduced glutathione + Methylglyoxal -> (R)-S-Lactoylglutathione  (cytoplasm)
   Genes: G_MDD7990847__46__1

3. Hydroxyacylglutathione hydrolase, EC 3.1.2.6
   (R)-S-Lactoylglutathione + H2O -> H+ + Reduced glutathione + D-Lactate  (cytoplasm)
   Genes: G_MDD7992147__46__1

4. Aldose reductase (methylglyoxal), EC 1.1.1.-
   H+ + Methylglyoxal + NADPH -> NADP+ + Acetol cytosol  (cytoplasm)
   Genes: G_MDD7990382__46__1 or G_MDD7992240__46__1 or G_MDD7992451__46__1

5. D-Lactaldehyde:NAD+ 1-oxidoreductase, EC 1.1.1.79, 1.1.1.78
   H+ + Methylglyoxal + NADH -> NAD+ + D-Lactaldehyde  (cytoplasm)
   Genes: G_MDD7989539__46__1

6. Aldose reductase (methylglyoxal) (nadh)
   H+ + Methylglyoxal + NADH -> NAD+ + Acetol cytosol  (cytoplasm)
   Genes: G_MDD7993148__46__1

Genes: G_MDD7990847__46__1, G_MDD7992147__46__1, G_MDD7990382__46__1, G_MDD7992240__46__1, G_MDD7992451__46__1, G_MDD7989539__46__1, G_MDD7992493__46__1, G_MDD7993148__46__1

Subsystem: Methylglyoxal Metabolism